A KEGG organism pathway
Organism: Herbaspirillum frisingense (Prokaryotes > Bacteria > Betaproteobacteria > Herbaspirillum)
The steps and any description are KEGG's general ones. This genome's genes are matched to them by orthology.

Reaction sequence 1:
(1) D-Fructose 6-phosphate => D-Glucosamine 6-phosphate. L-Glutamine + D-Fructose 6-phosphate <=> L-Glutamate + D-Glucosamine 6-phosphate (R00768, EC 2.6.1.16). Catalysed by glutamine---fructose-6-phosphate transaminase (isomerizing): glmS (G5S34_23530), G5S34_23885.
(2) D-Glucosamine 6-phosphate => alpha-D-Glucosamine 1-phosphate. alpha-D-Glucosamine 1-phosphate <=> D-Glucosamine 6-phosphate (R02060, EC 5.4.2.10). Catalysed by phosphoglucosamine mutase: glmM (G5S34_07210).
(3) alpha-D-Glucosamine 1-phosphate => N-Acetyl-alpha-D-glucosamine 1-phosphate. Acetyl-CoA + alpha-D-Glucosamine 1-phosphate <=> CoA + N-Acetyl-alpha-D-glucosamine 1-phosphate (R05332, EC 2.3.1.157). Catalysed by bifunctional UDP-N-acetylglucosamine pyrophosphorylase / glucosamine-1-phosphate N-acetyltransferase: glmU (G5S34_23520).
(4) N-Acetyl-alpha-D-glucosamine 1-phosphate => UDP-N-acetyl-alpha-D-glucosamine. UTP + N-Acetyl-alpha-D-glucosamine 1-phosphate <=> Diphosphate + UDP-N-acetyl-alpha-D-glucosamine (R00416, EC 2.7.7.23). Catalysed by bifunctional UDP-N-acetylglucosamine pyrophosphorylase / glucosamine-1-phosphate N-acetyltransferase: glmU.
(5) UDP-N-acetyl-alpha-D-glucosamine => UDP-N-acetyl-3-(1-carboxyvinyl)-D-glucosamine. Phosphoenolpyruvate + UDP-N-acetyl-alpha-D-glucosamine <=> UDP-N-acetyl-3-(1-carboxyvinyl)-D-glucosamine + Orthophosphate (R00660, EC 2.5.1.7). Catalysed by UDP-N-acetylglucosamine 1-carboxyvinyltransferase: G5S34_15465, murA (G5S34_22030).
(6) UDP-N-acetyl-3-(1-carboxyvinyl)-D-glucosamine => UDP-N-acetylmuramate. UDP-N-acetylmuramate + NAD+ <=> UDP-N-acetyl-3-(1-carboxyvinyl)-D-glucosamine + NADH + H+ (R03191, EC 1.3.1.98). Catalysed by UDP-N-acetylmuramate dehydrogenase: murB (G5S34_07455). Alternatively: UDP-N-acetylmuramate + NADP+ <=> UDP-N-acetyl-3-(1-carboxyvinyl)-D-glucosamine + NADPH + H+ (R03192, EC 1.3.1.98). Catalysed by UDP-N-acetylmuramate dehydrogenase: murB.

Reaction sequence 2:
(1) D-Fructose 6-phosphate <=> D-Mannose 6-phosphate. D-Mannose 6-phosphate <=> D-Fructose 6-phosphate (R00772, EC 5.3.1.8). Catalysed by mannose-1-phosphate guanylyltransferase / mannose-6-phosphate isomerase: G5S34_10990.
(2) D-Mannose 6-phosphate <=> D-Mannose 1-phosphate (R01818, EC 5.4.2.8). Catalysed by phosphomannomutase / phosphoglucomutase: G5S34_02365.
(3) D-Mannose 1-phosphate => GDP-mannose. GTP + D-Mannose 1-phosphate <=> Diphosphate + GDP-mannose (R00885, EC 2.7.7.13). Catalysed by mannose-1-phosphate guanylyltransferase: G5S34_10985; mannose-1-phosphate guanylyltransferase / mannose-6-phosphate isomerase: G5S34_10990.
(4) GDP-mannose => GDP-4-dehydro-6-deoxy-D-mannose. GDP-mannose <=> GDP-4-dehydro-6-deoxy-D-mannose + H2O (R00888, EC 4.2.1.47). Catalysed by GDPmannose 4,6-dehydratase: gmd (G5S34_02280).
(5) GDP-4-dehydro-6-deoxy-D-mannose => GDP-4-amino-4,6-dideoxy-alpha-D-mannose. GDP-4-amino-4,6-dideoxy-alpha-D-mannose + 2-Oxoglutarate <=> GDP-4-dehydro-6-deoxy-D-mannose + L-Glutamate (R10460, EC 2.6.1.102). Catalysed by perosamine synthetase: G5S34_02325.

Reaction sequence 3:
(1) D-Ribulose 5-phosphate => D-Arabinose 5-phosphate. D-Arabinose 5-phosphate <=> D-Ribulose 5-phosphate (R01530, EC 5.3.1.13). Catalysed by arabinose-5-phosphate isomerase: G5S34_11015, G5S34_21535.
(2) D-Arabinose 5-phosphate => 3-Deoxy-D-manno-octulosonate 8-phosphate. 3-Deoxy-D-manno-octulosonate 8-phosphate + Orthophosphate <=> Phosphoenolpyruvate + D-Arabinose 5-phosphate + H2O (R03254, EC 2.5.1.55). Catalysed by 2-dehydro-3-deoxyphosphooctonate aldolase (KDO 8-P synthase): kdsA (G5S34_11010).
(3) 3-Deoxy-D-manno-octulosonate 8-phosphate => 3-Deoxy-D-manno-octulosonate. 3-Deoxy-D-manno-octulosonate 8-phosphate + H2O <=> 3-Deoxy-D-manno-octulosonate + Orthophosphate (R03350, EC 3.1.3.45). Catalysed by 3-deoxy-D-manno-octulosonate 8-phosphate phosphatase (KDO 8-P phosphatase): G5S34_21540.
(4) 3-Deoxy-D-manno-octulosonate => CMP-3-deoxy-D-manno-octulosonate. CTP + 3-Deoxy-D-manno-octulosonate <=> Diphosphate + CMP-3-deoxy-D-manno-octulosonate (R03351, EC 2.7.7.38). Catalysed by 3-deoxy-manno-octulosonate cytidylyltransferase (CMP-KDO synthetase): kdsB (G5S34_05980), kdsB (G5S34_11020).

Reaction sequence 4:
(1) D-Glucose 1-phosphate => dTDP-glucose. dTTP + D-Glucose 1-phosphate <=> Diphosphate + dTDP-glucose (R02328, EC 2.7.7.24). Catalysed by glucose-1-phosphate thymidylyltransferase: rfbA (G5S34_23295).
(2) dTDP-glucose => dTDP-4-oxo-6-deoxy-D-glucose. dTDP-glucose <=> dTDP-4-oxo-6-deoxy-D-glucose + H2O (R06513, EC 4.2.1.46). Catalysed by dTDP-glucose 4,6-dehydratase: rfbB (G5S34_23290).
(3) dTDP-4-oxo-6-deoxy-D-glucose <=> dTDP-4-dehydro-beta-L-rhamnose (R06514, EC 5.1.3.13). Catalysed by dTDP-4-dehydrorhamnose 3,5-epimerase: rfbC (G5S34_23300).
(4) dTDP-4-dehydro-beta-L-rhamnose => dTDP-L-rhamnose. dTDP-L-rhamnose + NADP+ <=> dTDP-4-dehydro-beta-L-rhamnose + NADPH + H+ (R02777, EC 1.1.1.133). Catalysed by dTDP-4-dehydrorhamnose reductase: rfbD (G5S34_23305).

Reaction sequence 5:
(1) Sedoheptulose 7-phosphate <=> D-glycero-alpha-D-manno-Heptose 7-phosphate (R09769, EC 5.3.1.28). Catalysed by D-sedoheptulose 7-phosphate isomerase: G5S34_23465, G5S34_24475.
(2) D-glycero-alpha-D-manno-Heptose 7-phosphate => D-glycero-alpha-D-manno-Heptose 1,7-bisphosphate. D-glycero-alpha-D-manno-Heptose 7-phosphate + ATP <=> D-glycero-alpha-D-manno-Heptose 1,7-bisphosphate + ADP (R09770, EC 2.7.1.168). Catalysed by D-glycero-alpha-D-manno-heptose-7-phosphate kinase: G5S34_23500.
(3) D-glycero-alpha-D-manno-Heptose 1,7-bisphosphate => D-glycero-alpha-D-manno-Heptose 1-phosphate. D-glycero-alpha-D-manno-Heptose 1,7-bisphosphate + H2O <=> D-glycero-alpha-D-manno-Heptose 1-phosphate + Orthophosphate (R09771, EC 3.1.3.83). Catalysed by D-glycero-D-manno-heptose 1,7-bisphosphate phosphatase: gmhB (G5S34_03790).
(4) D-glycero-alpha-D-manno-Heptose 1-phosphate => GDP-D-glycero-alpha-D-manno-heptose. D-glycero-alpha-D-manno-Heptose 1-phosphate + GTP <=> GDP-D-glycero-alpha-D-manno-heptose + Diphosphate (R09772, EC 2.7.7.71). Catalysed by D-glycero-alpha-D-manno-heptose 1-phosphate guanylyltransferase: G5S34_23460.

Reaction sequence 6:
(1) 1,6-Anhydro-N-acetyl-beta-muramate => N-Acetylmuramic acid 6-phosphate. ATP + 1,6-Anhydro-N-acetyl-beta-muramate + H2O <=> ADP + N-Acetylmuramic acid 6-phosphate (R12755, EC 2.7.1.170). Catalysed by anhydro-N-acetylmuramic acid kinase: G5S34_01925.
(2) N-Acetylmuramic acid 6-phosphate => N-Acetylmuramate. N-Acetylmuramic acid 6-phosphate + H2O <=> N-Acetylmuramate + Orthophosphate (R11785, EC 3.1.3.105). Catalysed by N-acetyl-D-muramate 6-phosphate phosphatase: G5S34_20020.
(3) N-Acetylmuramate => N-Acetylmuramic acid alpha-1-phosphate. N-Acetylmuramate + ATP <=> N-Acetylmuramic acid alpha-1-phosphate + ADP (R11024, EC 2.7.1.221). Catalysed by N-acetylmuramate 1-kinase: G5S34_03740.
(4) N-Acetylmuramic acid alpha-1-phosphate => UDP-N-acetylmuramate. N-Acetylmuramic acid alpha-1-phosphate + UTP <=> UDP-N-acetylmuramate + Diphosphate (R11025, EC 2.7.7.99). Catalysed by N-acetyl-alpha-D-muramate 1-phosphate uridylyltransferase: G5S34_03735.

Reaction sequence 7:
(1) alpha-D-Glucose => alpha-D-Glucose 6-phosphate. ATP + alpha-D-Glucose <=> ADP + alpha-D-Glucose 6-phosphate (R01786, EC 2.7.1.2). Catalysed by glucokinase: G5S34_19390.
(2) alpha-D-Glucose 6-phosphate => D-Glucose 1-phosphate. D-Glucose 1-phosphate <=> alpha-D-Glucose 6-phosphate (R00959, EC 5.4.2.2). Catalysed by phosphoglucomutase: G5S34_14175; phosphomannomutase / phosphoglucomutase: G5S34_02365.
(3) D-Glucose 1-phosphate => UDP-glucose. UTP + D-Glucose 1-phosphate <=> Diphosphate + UDP-glucose (R00289, EC 2.7.7.9). Catalysed by UTP--glucose-1-phosphate uridylyltransferase: galU (G5S34_11820), galU (G5S34_14190).

Reaction sequence 8:
(1) UDP-N-acetyl-alpha-D-glucosamine => UDP-2-acetamido-4-dehydro-2,6-dideoxyglucose. UDP-N-acetyl-alpha-D-glucosamine <=> UDP-2-acetamido-4-dehydro-2,6-dideoxyglucose + H2O (R10266, EC 4.2.1.135). Catalysed by UDP-N-acetylglucosamine 4,6-dehydratase: G5S34_02360.
(2) UDP-2-acetamido-4-dehydro-2,6-dideoxyglucose => UDP-2-acetamido-2,6-dideoxy-alpha-D-glucose. UDP-2-acetamido-4-dehydro-2,6-dideoxyglucose + NADPH + H+ <=> UDP-2-acetamido-2,6-dideoxy-alpha-D-glucose + NADP+ (R12556, EC 1.1.1.426). Catalysed by UDP-N-acetyl-alpha-D-quinovosamine dehydrogenase: G5S34_02345. Alternatively: UDP-2-acetamido-4-dehydro-2,6-dideoxyglucose + NADH + H+ <=> UDP-2-acetamido-2,6-dideoxy-alpha-D-glucose + NAD+ (R12760, EC 1.1.1.426). Catalysed by UDP-N-acetyl-alpha-D-quinovosamine dehydrogenase: G5S34_02345.

Reaction sequence 9 (genes listed for only part of it):
(1) Sedoheptulose 7-phosphate <=> D-glycero-beta-D-manno-Heptose 7-phosphate (R05645, EC 5.3.1.28). Catalysed by D-sedoheptulose 7-phosphate isomerase: G5S34_23465, G5S34_24475.
(2) D-glycero-beta-D-manno-Heptose 7-phosphate => D-glycero-beta-D-manno-Heptose 1,7-bisphosphate. ATP + D-glycero-beta-D-manno-Heptose 7-phosphate <=> ADP + D-glycero-beta-D-manno-Heptose 1,7-bisphosphate (R05646, EC 2.7.1.167). Catalysed by D-glycero-beta-D-manno-heptose-7-phosphate kinase: rfaE1 (G5S34_19950).
(3) D-glycero-beta-D-manno-Heptose 1,7-bisphosphate => D-glycero-beta-D-manno-Heptose 1-phosphate. D-glycero-beta-D-manno-Heptose 1,7-bisphosphate + H2O <=> D-glycero-beta-D-manno-Heptose 1-phosphate + Orthophosphate (R05647, EC 3.1.3.82). Catalysed by D-glycero-D-manno-heptose 1,7-bisphosphate phosphatase: gmhB.
(4) D-glycero-beta-D-manno-Heptose 1-phosphate => ADP-D-glycero-beta-D-manno-heptose. ATP + D-glycero-beta-D-manno-Heptose 1-phosphate <=> Diphosphate + ADP-D-glycero-beta-D-manno-heptose (R05644, EC 2.7.7.70). Catalysed by D-glycero-beta-D-manno-heptose 1-phosphate adenylyltransferase: rfaE2 (G5S34_22355).
(5) ADP-D-glycero-beta-D-manno-heptose => ADP-L-glycero-beta-D-manno-heptose. Reaction R05176. No gene is listed for this step.

Reaction sequence 10 (genes listed for only part of it):
(1) D-Glucose 1-phosphate => CDP-glucose. CTP + D-Glucose 1-phosphate <=> Diphosphate + CDP-glucose (R00956, EC 2.7.7.33). Catalysed by glucose-1-phosphate cytidylyltransferase: rfbF (G5S34_23510).
(2) CDP-glucose => CDP-4-dehydro-6-deoxy-D-glucose. CDP-glucose <=> CDP-4-dehydro-6-deoxy-D-glucose + H2O (R02426, EC 4.2.1.45). Catalysed by CDP-glucose 4,6-dehydratase: rfbG (G5S34_23430).
(3) CDP-4-dehydro-6-deoxy-D-glucose => CDP-4-dehydro-3,6-dideoxy-D-glucose. CDP-4-dehydro-3,6-dideoxy-D-glucose + NAD+ + H2O <=> CDP-4-dehydro-6-deoxy-D-glucose + NADH + H+ (R03391, EC 1.17.1.1). Catalysed by CDP-4-dehydro-6-deoxyglucose reductase, E3: G5S34_18355; CDP-4-dehydro-6-deoxyglucose reductase, E1: rfbH (G5S34_23505). Alternatively: CDP-4-dehydro-3,6-dideoxy-D-glucose + NADP+ + H2O <=> CDP-4-dehydro-6-deoxy-D-glucose + NADPH + H+ (R03392, EC 1.17.1.1). Catalysed by CDP-4-dehydro-6-deoxyglucose reductase, E3: G5S34_18355; CDP-4-dehydro-6-deoxyglucose reductase, E1: rfbH.
(4) CDP-4-dehydro-3,6-dideoxy-D-glucose => CDP-3,6-dideoxy-D-glucose. Reaction R04265. No gene is listed for this step.
(5) CDP-3,6-dideoxy-D-glucose => CDP-3,6-dideoxy-D-mannose. Reaction R04266. No gene is listed for this step.

Reaction sequence 11 (genes listed for only part of it):
(1) UDP-glucose => UDP-glucuronate. UDP-glucose + H2O + 2 NAD+ <=> UDP-glucuronate + 2 NADH + 2 H+ (R00286, EC 1.1.1.22). Catalysed by UDPglucose 6-dehydrogenase: G5S34_19955.
(2) UDP-glucuronate => UDP-D-xylose. UDP-glucuronate <=> UDP-D-xylose + CO2 (R01384, EC 4.1.1.35). Catalysed by UDP-glucuronate decarboxylase: G5S34_23440.
(3) UDP-D-xylose <=> UDP-L-arabinose. Reaction R01473. No gene is listed for this step.

Further reactions:
  UDP-N-acetyl-2-amino-2-deoxy-D-glucuronate => UDP-2-acetamido-2-deoxy-alpha-D-ribo-hex-3-uluronate. UDP-N-acetyl-2-amino-2-deoxy-D-glucuronate + NAD+ <=> UDP-2-acetamido-2-deoxy-alpha-D-ribo-hex-3-uluronate + NADH + H+ (R10140, EC 1.1.1.335). Catalysed by UDP-N-acetyl-2-amino-2-deoxyglucuronate dehydrogenase: G5S34_02285.
  GDP-4-dehydro-6-deoxy-D-mannose => GDP-L-fucose. GDP-L-fucose + NADP+ <=> GDP-4-dehydro-6-deoxy-D-mannose + NADPH + H+ (R05692, EC 1.1.1.271). Catalysed by GDP-L-fucose synthase: G5S34_02275.
  UDP-glucose <=> UDP-alpha-D-galactose (R00291, EC 5.1.3.2). Catalysed by UDP-glucose 4-epimerase: galE (G5S34_23435).
  alpha-D-Glucose 6-phosphate <=> D-Fructose 6-phosphate (R13199, EC 5.3.1.9). Catalysed by glucose-6-phosphate isomerase: pgi (G5S34_05500), pgi (G5S34_13330).
  N-Acetyl-D-glucosamine => N-Acetyl-alpha-D-glucosamine 1-phosphate. N-Acetyl-D-glucosamine + ATP <=> N-Acetyl-alpha-D-glucosamine 1-phosphate + ADP (R08968, EC 2.7.1.162, 2.7.1.-). Catalysed by N-acetylmuramate 1-kinase: G5S34_03740.

Name of this pathway: Biosynthesis of nucleotide sugars - Herbaspirillum frisingense
KEGG pathway hfr01250
Class: Pathway map

Modules complete in this genome:
  CMP-KDO biosynthesis, ribulose-5P => CMP-KDO (M00063)
  UDP-Glc biosynthesis, Glc => UDP-Glc (M00549)
  dTDP-L-Rha biosynthesis, Glc-1P => dTDP-L-Rha (M00793)
  UDP-GlcNAc biosynthesis, prokaryotes, Fru-6P => UDP-GlcNAc (M00909)
  UDP-MurNAc biosynthesis, Fru-6P => UDP-MurNAc (M00995)
  GDP-L-Fuc biosynthesis, GDP-Man => GDP-L-Fuc (M01016)
  GDP-DDmanHep biosynthesis, sedoheptulose-7P => GDP-DDmanHep (M01028)
  GDP-D-Rha4N biosynthesis, Fru-6P => GDP-D-Rha4N (M01006)
  UDP-QuiNAc biosynthesis, UDP-GlcNAc => UDP-QuiNAc (M01009)
  UDP-MurNAc biosynthesis, anhMurNAc => UDP-MurNAc (M00996)
  GDP-Man biosynthesis, Fru-6P => GDP-Man (M01000)
